KBase model GCF_000960975.1: Glycine, serine and threonine metabolism
Organism: Martelella endophytica
26 reactions and 35 genes.
The model file names no subsystems; reactions are grouped by the subsystem or pathway that their identifiers have in BiGG, VMH, KEGG or MetaCyc, so a group may be only a fragment of its pathway.

- ATP + L-Aspartate <-> ADP + 4-Phospho-L-aspartate in the cytosol. ATP:L-aspartate 4-phosphotransferase (EC 2.7.2.4), encoded by TM49_RS02375.
- NADPH + H+ + 4-Phospho-L-aspartate -> NADP + Phosphate + L-Aspartate4-semialdehyde in the cytosol. L-Aspartate-4-semialdehyde:NADP+ oxidoreductase (phosphorylating) (EC 1.2.1.11), encoded by TM49_RS21015.
- NAD + L-Homoserine <-> NADH + H+ + L-Aspartate4-semialdehyde in the cytosol. L-Homoserine:NAD+ oxidoreductase (EC 1.1.1.3), encoded by TM49_RS17645.
- NADP + L-Homoserine <-> NADPH + H+ + L-Aspartate4-semialdehyde in the cytosol. L-Homoserine:NADP+ oxidoreductase (EC 1.1.1.3), encoded by TM49_RS17645.
- ATP + Glycerate <-> ADP + H+ + 3-Phosphoglycerate in the cytosol. ATP:(R)-glycerate 3-phosphotransferase (EC 2.7.1.31), encoded by TM49_RS21040.
- NAD + 3-Phosphoglycerate <-> NADH + H+ + 3-Phosphonooxypyruvate in the cytosol. 3-Phospho-D-glycerate:NAD+ 2-oxidoreductase (EC 1.1.1.95), encoded by TM49_RS18460 and TM49_RS11130 and TM49_RS02840 and TM49_RS00725 and TM49_RS03625.
- 2-Oxoglutarate + phosphoserine <-> L-Glutamate + 3-Phosphonooxypyruvate in the cytosol. 3-Phosphoserine:2-oxoglutarate aminotransferase (EC 2.6.1.52), encoded by TM49_RS18465.
- H2O + O2 + Sarcosine -> H2O2 + Glycine + Formaldehyde in the cytosol. Sarcosine:oxygen oxidoreductase (demethylating) (EC 1.5.3.1), encoded by TM49_RS01155 and TM49_RS12315 and TM49_RS12305 and TM49_RS01170.
- H2O + Glycine + 5-10-Methylenetetrahydrofolate <-> L-Serine + Tetrahydrofolate in the cytosol. 5,10-Methylenetetrahydrofolate:glycine hydroxymethyltransferase (EC 2.1.2.1), encoded by TM49_RS21565.
- L-Serine -> NH3 + Pyruvate in the cytosol. L-serine ammonia-lyase (EC 4.2.1.13, 4.3.1.17, 4.3.1.19), encoded by TM49_RS18345.
- L-Serine + Indoleglycerol phosphate -> H2O + L-Tryptophan + Glyceraldehyde3-phosphate in the cytosol. L-serine hydro-lyase [adding 1-C-(indol-3-yl)glycerol 3-phosphate; L-tryptophan and glyceraldehyde-3-phosphate-forming] (EC 4.2.1.20), encoded by TM49_RS05035 and TM49_RS05025.
- Tetrahydrofolate + S-Aminomethyldihydrolipoylprotein -> NH3 + 5-10-Methylenetetrahydrofolate + Dihydrolipolprotein in the cytosol. S-aminomethyldihydrolipoylprotein:(6S)-tetrahydrofolate aminomethyltransferase (ammonia-forming) (EC 2.1.2.10), encoded by TM49_RS16005 and TM49_RS16000.
- NAD + Dihydrolipolprotein <-> NADH + H+ + Lipoylprotein in the cytosol. dihydrolipoylprotein:NAD+ oxidoreductase (EC 1.8.1.4), encoded by (TM49_RS16000 and TM49_RS15995) or TM49_RS16000.
- Glycine + H+ + Lipoylprotein -> CO2 + S-Aminomethyldihydrolipoylprotein in the cytosol. glycine:lipoylprotein oxidoreductase (decarboxylating and acceptor-aminomethylating) (EC 1.4.4.2), encoded by TM49_RS15995.
- H2O + O2 + Glycine -> NH3 + H2O2 + Glyoxalate in the cytosol. glycine:oxygen oxidoreductase (deaminating) (EC 1.4.3.19, 1.4.3.2, 1.4.3.3), encoded by TM49_RS02165.
- Glycine + H+ + Succinyl-CoA -> CoA + CO2 + 5-Aminolevulinate in the cytosol. Succinyl-CoA:glycine C-succinyl-transferase(decarboxylating) (EC 2.3.1.37), encoded by TM49_RS08760.
- L-Threonine <-> Glycine + Acetaldehyde in the cytosol. L-threonine acetaldehyde-lyase (glycine-forming) (EC 4.1.2.5), encoded by TM49_RS01405.
- NADP + Glycerate <-> NADPH + H+ + Hydroxypyruvate in the cytosol. D-Glycerate:NADP+ 2-oxidoreductase (EC 1.1.1.79, 1.1.1.81), encoded by TM49_RS01850.
- NAD + Glycerate <-> NADH + H+ + Hydroxypyruvate in the cytosol. D-Glycerate:NAD+ 2-oxidoreductase (EC 1.1.1.26, 1.1.1.29, 1.1.1.81), encoded by TM49_RS01850.
- ATP + L-Homoserine <-> ADP + H+ + O-Phospho-L-homoserine in the cytosol. ATP:L-homoserine O-phosphotransferase (EC 2.7.1.39), encoded by TM49_RS10920.
- H2O + O-Phospho-L-homoserine -> Phosphate + L-Threonine in the cytosol. O-phospho-L-homoserine phosphate-lyase (adding water;L-threonine-forming) (EC 4.2.3.1, 4.2.99.2), encoded by TM49_RS12960.
- L-Threonine -> NH3 + 2-Oxobutyrate in the cytosol. L-threonine ammonia-lyase (2-oxobutanoate-forming) (EC 4.3.1.19), encoded by TM49_RS13395.
- H2O + phosphoserine -> Phosphate + L-Serine in the cytosol. O-phospho-L-serine phosphohydrolase (EC 3.1.3.3), encoded by TM49_RS15080.
- NAD + Choline <-> NADH + H+ + Betaine aldehyde in the cytosol. choline dehydrogenase (EC 1.1.1.1), encoded by TM49_RS14350 and TM49_RS05230 and TM49_RS07360 and TM49_RS09715 and TM49_RS05535.
- H2O + NAD + Betaine aldehyde -> NADH + 2 H+ + BET in the cytosol. p-cumic alcohol:NAD+ oxidoreductase (EC 1.2.1.8), encoded by TM49_RS05235.
- H2O + NADP + Betaine aldehyde -> NADPH + 2 H+ + BET in the cytosol. p-Cumic alcohol:NADP+ oxidoreductase (EC 1.2.1.8), encoded by TM49_RS05235.

Genes: TM49_RS05235, TM49_RS18345, TM49_RS16000, TM49_RS15995, TM49_RS02375, TM49_RS21040, TM49_RS21565, TM49_RS02165, TM49_RS01155, TM49_RS12315, TM49_RS12305, TM49_RS01170, TM49_RS17645, TM49_RS21015, TM49_RS13395, TM49_RS01850, TM49_RS10920, TM49_RS15080, TM49_RS12960, TM49_RS08760, TM49_RS18460, TM49_RS11130, TM49_RS02840, TM49_RS00725, TM49_RS03625, TM49_RS16005, TM49_RS01405, TM49_RS14350, TM49_RS05230, TM49_RS07360, TM49_RS09715, TM49_RS05535, TM49_RS05035, TM49_RS05025, TM49_RS18465